AGORA2 Staphylococcus aureus M0375: Glutathione metabolism
Organism: Staphylococcus aureus M0375
6 reactions and 4 genes.

- L-3-Cyanoalanine + L-glutamate + H+ <=> gamma-Glutamyl-beta-cyanoalanine + H2O in the cytosol. (5-Glutamyl)-peptide:amino-acid 5-glutamyltransferase (EC 2.3.2.2), encoded by UI5_RS07790. MetaNetX MNXR74185.
- L-3-Cyanoalanine + L-glutamate + 2 H+ => gamma-Glutamyl-3-aminopropiononitrile + CO2 + H2O in the cytosol. (5-Glutamyl)-peptide:amino-acid 5-glutamyltransferase (EC 2.3.2.2), encoded by UI5_RS07790. MetaNetX MNXR79647.
- L-cysteinylglycine + H2O => L-cysteine + Glycine in the cytosol. Alanyl Aminopeptidase (Cys-Gly) (EC 3.4.11.1, 3.4.11.2, 3.4.11.23, 3.4.13.-, 3.4.13.18), encoded by UI5_RS17500 or UI5_RS12420 or UI5_RS15630. Rhea 28786; KEGG R00899; MetaNetX MNXR95828.
- ATP + L-cysteine + L-glutamate => ADP + gamma-L-Glutamyl-L-cysteine + H+ + phosphate in the cytosol. Gamma-Glutamylcysteine Synthetase (EC 6.3.2.2), no gene assigned. Rhea 13288; KEGG R00894; MetaNetX MNXR100074.
- ATP + gamma-L-Glutamyl-L-cysteine + Glycine => ADP + Reduced glutathione + H+ + phosphate in the cytosol. Glutathione Synthetase (EC 6.3.2.3), no gene assigned. Rhea 13560; KEGG R00497; MetaNetX MNXR100450.
- L-cysteinylglycine + L-glutamate => Reduced glutathione + H2O in the cytosol. Gamma-glutamyltransferase (EC 2.3.2.2), encoded by UI5_RS07790. MetaNetX MNXR31648.